A KEGG organism pathway
Organism: Synechococcus sp. WH 7803 (Prokaryotes > Bacteria > Cyanobacteriota > Synechococcus)
The steps and any description are KEGG's general ones. This genome's genes are matched to them by orthology.

[Reactions]
L-Glutamate => L-Glutamyl 5-phosphate. ATP + L-Glutamate <=> ADP + L-Glutamyl 5-phosphate (R00239, EC 2.7.2.11). Catalysed by glutamate 5-kinase: proB (SynWH7803_1154).
L-Glutamyl 5-phosphate => L-Glutamate 5-semialdehyde. L-Glutamate 5-semialdehyde + Orthophosphate + NADP+ <=> L-Glutamyl 5-phosphate + NADPH + H+ (R03313, EC 1.2.1.41). Catalysed by glutamate-5-semialdehyde dehydrogenase: proA (SynWH7803_0764).

This pathway is Carbapenem biosynthesis - Synechococcus sp. WH 7803.
KEGG pathway syx00332
Class: Metabolism > Biosynthesis of other secondary metabolites
